Pathway: Aminoacyl-tRNA biosynthesis - Cupriavidus sp. P-10
KEGG pathway cupp00970
Organism: Cupriavidus sp. P-10 (Prokaryotes > Bacteria > Betaproteobacteria > Cupriavidus)
Genes are placed on KEGG's reference pathway by orthology. The organism may not use every step.
Only part of this genome's gene assignments is listed here.
Class: Genetic Information Processing > Translation

Reactions
  L-Alanine => L-Alanyl-tRNA. ATP + L-Alanine + tRNA(Ala) <=> AMP + Diphosphate + L-Alanyl-tRNA (R03038, EC 6.1.1.7). Catalysed by alanyl-tRNA synthetase: alaS (CTP10_R24280).
  L-Asparaginyl-tRNA(Asn) => L-Aspartyl-tRNA(Asn). L-Asparaginyl-tRNA(Asn) + L-Glutamate + Orthophosphate + ADP <=> L-Aspartyl-tRNA(Asn) + L-Glutamine + ATP + H2O (R04212, EC 6.3.5.6). Catalysed by aspartyl-tRNA(Asn)/glutamyl-tRNA(Gln) amidotransferase subunit A: CTP10_R27340; aspartyl-tRNA(Asn)/glutamyl-tRNA(Gln) amidotransferase subunit B: gatB (CTP10_R00560); aspartyl-tRNA(Asn)/glutamyl-tRNA(Gln) amidotransferase subunit C: gatC (CTP10_R00600).
  L-Glutamine => Glutaminyl-tRNA. ATP + L-Glutamine + tRNA(Gln) <=> AMP + Diphosphate + Glutaminyl-tRNA (R03652, EC 6.1.1.18). Catalysed by glutaminyl-tRNA synthetase: CTP10_R76770.
  Glutaminyl-tRNA => L-Glutamyl-tRNA(Gln). Glutaminyl-tRNA + L-Glutamate + Orthophosphate + ADP <=> L-Glutamyl-tRNA(Gln) + L-Glutamine + ATP + H2O (R03905, EC 6.3.5.7). Catalysed by aspartyl-tRNA(Asn)/glutamyl-tRNA(Gln) amidotransferase subunit A: CTP10_R27340; aspartyl-tRNA(Asn)/glutamyl-tRNA(Gln) amidotransferase subunit B: gatB; aspartyl-tRNA(Asn)/glutamyl-tRNA(Gln) amidotransferase subunit C: gatC.
  Glycine => Glycyl-tRNA(Gly). ATP + Glycine + tRNA(Gly) <=> AMP + Diphosphate + Glycyl-tRNA(Gly) (R03654, EC 6.1.1.14). Catalysed by glycyl-tRNA synthetase alpha chain: glyQ (CTP10_R04730).
  L-Histidine => L-Histidyl-tRNA(His). ATP + L-Histidine + tRNA(His) <=> AMP + Diphosphate + L-Histidyl-tRNA(His) (R03655, EC 6.1.1.21). Catalysed by histidyl-tRNA synthetase: hisS (CTP10_R20620).
  L-Isoleucine => L-Isoleucyl-tRNA(Ile). ATP + L-Isoleucine + tRNA(Ile) <=> AMP + Diphosphate + L-Isoleucyl-tRNA(Ile) (R03656, EC 6.1.1.5). Catalysed by isoleucyl-tRNA synthetase: ileS (CTP10_R27050).
  L-Lysine => L-Lysyl-tRNA. ATP + L-Lysine + tRNA(Lys) <=> AMP + Diphosphate + L-Lysyl-tRNA (R03658, EC 6.1.1.6). Catalysed by lysyl-tRNA synthetase, class II: lysS (CTP10_R10420).
  L-Methionine => L-Methionyl-tRNA. ATP + L-Methionine + tRNA(Met) <=> AMP + Diphosphate + L-Methionyl-tRNA (R03659, EC 6.1.1.10). Catalysed by methionyl-tRNA synthetase: metG (CTP10_R26100).
  L-Phenylalanine => L-Phenylalanyl-tRNA(Phe). ATP + L-Phenylalanine + tRNA(Phe) <=> AMP + Diphosphate + L-Phenylalanyl-tRNA(Phe) (R03660, EC 6.1.1.20). Catalysed by phenylalanyl-tRNA synthetase alpha chain: pheS (CTP10_R11600).
  L-Serine => L-Seryl-tRNA(Ser). ATP + L-Serine + tRNA(Ser) <=> AMP + Diphosphate + L-Seryl-tRNA(Ser) (R03662, EC 6.1.1.11). Catalysed by seryl-tRNA synthetase: serS (CTP10_R07200).
  L-Threonine => L-Threonyl-tRNA(Thr). ATP + L-Threonine + tRNA(Thr) <=> AMP + Diphosphate + L-Threonyl-tRNA(Thr) (R03663, EC 6.1.1.3). Catalysed by threonyl-tRNA synthetase: thrS (CTP10_R11560).
  L-Tryptophan => L-Tryptophanyl-tRNA(Trp). ATP + L-Tryptophan + tRNA(Trp) <=> AMP + Diphosphate + L-Tryptophanyl-tRNA(Trp) (R03664, EC 6.1.1.2). Catalysed by tryptophanyl-tRNA synthetase: trpS (CTP10_R04650).
  L-Aspartate => L-Aspartyl-tRNA(Asp). tRNA(Asp) + L-Aspartate + ATP <=> L-Aspartyl-tRNA(Asp) + Diphosphate + AMP (R05577, EC 6.1.1.12). Catalysed by aspartyl-tRNA synthetase: aspS (CTP10_R04040).
  L-Serine => L-Seryl-tRNA(Sec). ATP + L-Serine + tRNA(Sec) <=> AMP + Diphosphate + L-Seryl-tRNA(Sec) (R08218, EC 6.1.1.11). Catalysed by seryl-tRNA synthetase: serS.
